AGORA2 Enterococcus faecium 1231410: Drug metabolism
Organism: Enterococcus faecium 1231410
4 reactions and 2 genes.

1. Chloramphenicol Microbiota nitroreduction (CAP_NR)
   Chloramphenicol + proton + Nicotinamide adenine dinucleotide phosphate - reduced <=> Water + Nicotinamide adenine dinucleotide phosphate + Nitrosochloramphenicol  (cytosol)
   Genes: 565660.4.2369.peg

2. Clonazepam Microbiota nitroreduction (CZP_NR)
   Clonazepam + 3 proton + 3 Nicotinamide adenine dinucleotide phosphate - reduced <=> 7-Aminoclonazepam + 2 Water + 3 Nicotinamide adenine dinucleotide phosphate  (cytosol)
   Genes: 565660.4.2369.peg

3. Cytidine Deaminase (Gemcitabine) (DFDCYTDD)
   Gemcitabine + Water + proton => 2,2-Difluorodeoxyuridine + Ammonium  (cytosol)
   Genes: 565660.4.1478.peg

4. Nitrazepam Microbiota nitroreduction (NZP_NR)
   3 proton + 3 Nicotinamide adenine dinucleotide phosphate - reduced + Nitrazepam, Benzalin, Neozepam <=> 7-Amino Nitrozepam + 2 Water + 3 Nicotinamide adenine dinucleotide phosphate  (cytosol)
   Genes: 565660.4.2369.peg